Arginine and proline metabolism in Leptotrichia wadei DSM 19758
Subsystem of AGORA2 Leptotrichia wadei DSM 19758, a genome-scale metabolic model of Leptotrichia wadei DSM 19758, version 2.01. It holds 13 reactions and 11 genes.
Reactions are grouped by the subsystem they have in other AGORA2 strains.

1. 5-deoxyadenosine nuclosidase
   5-Deoxyadenosine + Water => 5-deoxyribose + Adenine  (cytoplasm)

2. acetylornithine transaminase, EC 2.6.1.11
   N(2)-acetyl-L-ornithine + 2-Oxoglutarate <=> 2-acetamido-5-oxopentanoate + L-glutamate  (cytoplasm)
   Genes: B055_RS0111175

3. glutamate 5-kinase, EC 2.7.2.11
   ATP + L-glutamate => ADP + L-Glutamate 5-phosphate  (cytoplasm)
   Genes: B055_RS0106925

4. Glutamate-5-semialdehyde dehydrogenase, reversible, EC 1.2.1.41
   L-Glutamate 5-phosphate + proton + Nicotinamide adenine dinucleotide phosphate - reduced <=> L-Glutamate 5-semialdehyde + Nicotinamide adenine dinucleotide phosphate + hydrogenphosphate  (cytoplasm)
   Genes: B055_RS0106930

5. ornithine transacetylase, EC 2.3.1.35
   N(2)-acetyl-L-ornithine + L-glutamate <=> N-acetyl-L-glutamate(2-) + Ornithine  (cytoplasm)
   Genes: B055_RS0111185

6. acetylglutamate kinase, EC 2.7.2.8
   N-acetyl-L-glutamate(2-) + ATP => N-acetyl-L-gamma-glutamyl phosphate(3-) + ADP  (cytoplasm)
   Genes: B055_RS0111180

7. Adenosylmethionine Decarboxylase, EC 4.1.1.50
   S-Adenosyl-L-methionine + proton => S-Adenosylmethioninamine + Carbon dioxide  (cytoplasm)
   Genes: B055_RS0102260

8. arginine decarboxylase, EC 4.1.1.19
   L-arginine + proton => agmatinium(2+) + Carbon dioxide  (cytoplasm)
   Genes: B055_RS0102255

9. agmatinase, EC 3.5.3.11
   agmatinium(2+) + Water => Putrescine + Urea  (cytoplasm)
   Genes: B055_RS0102240

10. L-Erythro-4-Hydroxyglutamate:2-Oxoglutarate Aminotransferase, EC 2.6.1.1
   2-Oxoglutarate + erythro-4-hydroxy-L-glutamate(1-) => 4-hydroxy-2-oxoglutarate(2-) + L-glutamate  (cytoplasm)
   Genes: B055_RS0101355

11. methylthioadenosine nucleosidase, EC 3.2.2.16
   5-Methylthioadenosine + Water => 5-Methylthio-D-ribose + Adenine  (cytoplasm)
   Genes: B055_RS0109450 and B055_RS0109450

12. L-ProlineNADP+ 5-oxidoreductase, EC 1.5.1.2
   Nicotinamide adenine dinucleotide phosphate + L-proline <=> 1-Pyrroline-5-carboxylate + 2 proton + Nicotinamide adenine dinucleotide phosphate - reduced  (cytoplasm)
   Genes: B055_RS0100920

13. L-ProlineNAD+ 5-Oxidoreductase, EC 1.5.1.2, 1.5.99.8
   Nicotinamide adenine dinucleotide + L-proline => 1-Pyrroline-5-carboxylate + 2 proton + Nicotinamide adenine dinucleotide - reduced  (cytoplasm)
   Genes: B055_RS0100920

Genes: B055_RS0111180, B055_RS0111175, B055_RS0102260, B055_RS0102240, B055_RS0102255, B055_RS0101355, B055_RS0106930, B055_RS0106925, B055_RS0109450, B055_RS0111185, B055_RS0100920